Nicotinate and nicotinamide metabolism in Saccharomyces cerevisiae S288C
Subsystem of Model Exported from COBRA Toolbox (hongzhonglu/yeast_GEM_multi_omics_analysis), a genome-scale metabolic model of Saccharomyces cerevisiae S288C. It holds 14 reactions and 16 genes.

1. NAD diphosphatase
   H2O + NAD => AMP + 2 H+ + NMN  (cytoplasm)
   Genes: NPY1

2. NAD kinase
   ATP + NAD => ADP + H+ + NADP(+)  (cytoplasm)
   Genes: YEF1 or UTR1

3. NAD kinase
   ATP + NAD => ADP + H+ + NADP(+)  (cytoplasm)
   Genes: YEF1 or UTR1 or POS5

4. NAD nucleosidase nuclear
   H2O + NAD => ADP-ribose + H+ + nicotinamide  (cytoplasm)
   Genes: SIR2 or HST4 or HST1 or HST3 or HST2

5. NADH kinase
   ATP + NADH => ADP + H+ + NADPH  (cytoplasm)
   Genes: YEF1 or UTR1

6. NADH kinase mitochondrial
   ATP + NADH => ADP + H+ + NADPH  (cytoplasm)
   Genes: YEF1 or UTR1 or POS5

7. NAPRtase
   ATP + H+ + nicotinate + PRPP => ADP + diphosphate + nicotinic acid D-ribonucleotide + phosphate  (cytoplasm)
   Genes: NPT1

8. nicotinamidase
   H2O + nicotinamide => ammonium + nicotinate  (cytoplasm)
   Genes: PNC1

9. NAPRtase
   ATP + H+ + nicotinate + PRPP => ADP + diphosphate + nicotinic acid D-ribonucleotide + phosphate  (cytoplasm)
   Genes: NPT1

10. nicotinate-nucleotide adenylyltransferase
   ATP + H+ + nicotinic acid D-ribonucleotide => deamido-NAD(+) + diphosphate  (cytoplasm)
   Genes: NMA2 or NMA1

11. NAD synthase
   ATP + deamido-NAD(+) + H2O + L-glutamine => AMP + diphosphate + H+ + L-glutamate + NAD  (cytoplasm)
   Genes: QNS1

12. nicotinamide-nucleotide adenylyltransferase
   ATP + H+ + NMN => diphosphate + NAD  (cytoplasm)
   Genes: POF1 or NMA1

13. nicotinate-nucleotide diphosphorylase (carboxylating)
   2 H+ + PRPP + quinolinate => carbon dioxide + diphosphate + nicotinic acid D-ribonucleotide  (cytoplasm)
   Genes: BNA6

14. deamino-NAD diphosphatase
   H2O + deamido-NAD(+) => AMP + 2 H+ + nicotinic acid D-ribonucleotide  (cytoplasm)
   Genes: NPY1
   Note: New rxns from databases curation (PR #304)